One subsystem of AGORA2 Streptococcus agalactiae ZQ0910, a genome-scale metabolic model of Streptococcus agalactiae ZQ0910, version 2.01: 9 reactions and 12 genes.

1. D-Glyceraldehyde 3-phosphate phosphatase
   L-arginine + Glyceraldehyde 3-phosphate <=> H+ + L-N2-(2-Carboxyethyl)arginine + phosphate  (cytosol)
   Genes: WY5_RS114715 or murA [WP_000357877.1] or WP_001226242.1 or WY5_RS114600

2. Carboxylic Acid Dissociation, EC 4.2.1.1
   CO2 + H2O <=> H+ + Bicarbonate  (cytosol)
   Genes: WY5_RS112030 or (QOR44_RS00825 [WP_000214743.1] or WP_000683374.1)

3. S-Adenosyl-L-Methionine:tRNA Guanine N7-Methyltransferase;, EC 2.1.1.33
   tRNA-Containing-N7-Methylguanine + S-Adenosyl-L-homocysteine + H+ <=> tRNA-Guanine + S-Adenosyl-L-methionine  (cytosol)
   Genes: WP_000176350.1

4. alcohol:NAD+ oxidoreductase
   2-Hydroxymethylnaphthalene + NAD+ <=> 2-Naphthaldehyde + H+ + NADH  (cytosol)
   Genes: WY5_RS110890 or WY5_RS110895 or QOR44_RS07990 [WP_001200719.1]

5. alcohol:NAD+ oxidoreductase
   1-Hydroxymethylnaphthalene + NAD+ <=> 1-Naphthaldehyde + H+ + NADH  (cytosol)
   Genes: WY5_RS110895 or QOR44_RS07990 [WP_001200719.1] or WY5_RS110890

6. primary_alcohol:NAD+ oxidoreductase
   Primary alcohol + NAD+ <=> Aldehyde + H+ + NADH  (cytosol)
   Genes: WY5_RS110895 or QOR44_RS07990 [WP_001200719.1] or WY5_RS110890

7. Secondary_alcohol:NAD+ oxidoreductase
   Secondary alcohol + NAD+ <=> H+ + Ketone + NADH  (cytosol)
   Genes: QOR44_RS07990 [WP_001200719.1] or WY5_RS110895 or WY5_RS110890

8. CTP:D-Tagatose 6-Phosphate 1-Phosphotransferase
   D-tagatofuranose 6-phosphate(2-) + CTP <=> D-tagatofuranose 1,6-bisphosphate(4-) + CDP + H+  (cytosol)
   Genes: WY5_RS118885

9. ITP:D-Tagatose 6-Phosphate 1-Phosphotransferase
   D-tagatofuranose 6-phosphate(2-) + ITP(3-) <=> D-tagatofuranose 1,6-bisphosphate(4-) + H+ + IDP(3-)  (cytosol)
   Genes: WY5_RS118885

Subsystem: Miscellaneous